Thiamine metabolism in Prevotella veroralis (metagenomic species pangenome msp_1808)
Subsystem of Gut microbiome atlas model msp_1808, a genome-scale metabolic model of Prevotella veroralis (metagenomic species pangenome msp_1808). It holds 10 reactions.
The model file names no subsystems; reactions are grouped by the subsystem or pathway that their identifiers have in BiGG, VMH, KEGG or MetaCyc, so a group may be only a fragment of its pathway.

1. 1-Deoxy-D-xylulose-5-phosphate pyruvate-lyase (carboxylating), EC 2.2.1.7
   Pyruvate + H+ + Glyceraldehyde3-phosphate => CO2 + 1-deoxy-D-xylulose5-phosphate  (cytosol)

2. Thiamin diphosphate phosphohydrolase, EC 3.6.1.15
   H2O + TPP => Phosphate + H+ + Thiamine phosphate  (cytosol)

3. ATP:thiamin-phosphate phosphotransferase, EC 2.7.4.16
   ATP + Thiamine phosphate <=> ADP + TPP  (cytosol)

4. ATP:thiamin pyrophosphotransferase, EC 2.7.4.15, 2.7.6.2
   ATP + TPP <=> ADP + Thiamin triphosphate  (cytosol)

5. thiamin phosphatase, extracellular, EC 3.1.3.-, 3.1.3.2
   H2O + Thiamine phosphate => Phosphate + H+ + Thiamin  (cytosol)

6. ATP:thiamin pyrophosphotransferase, EC 2.7.6.2
   ATP + Thiamin => AMP + TPP  (cytosol)

7. Thiamin hydrolase, EC 3.5.99.2
   H2O + Thiamin => H+ + Toxopyrimidine + 4-Methyl-5--2-hydroxyethyl-thiazole  (cytosol)

8. ATP:4-amino-5-hydroxymethyl-2-methylpyrimidine 5-phosphotransferase, EC 2.7.1.49
   ATP + Toxopyrimidine => ADP + 4-Amino-5-phosphomethyl-2-methylpyrimidine  (cytosol)

9. ATP:4-amino-2-methyl-5-phosphomethylpyrimidine phosphotransferase, EC 2.7.4.7
   ATP + 4-Amino-5-phosphomethyl-2-methylpyrimidine <=> ADP + 4-Amino-2-methyl-5-diphosphomethylpyrimidine  (cytosol)

10. 2-Methyl-4-amino-5-hydroxymethylpyrimidine-diphosphate:4-methyl-5-, EC 2.5.1.3
   H+ + 4-Methyl-5--2-phosphoethyl-thiazole + 4-Amino-2-methyl-5-diphosphomethylpyrimidine <=> PPi + Thiamine phosphate  (cytosol)